One subsystem of AGORA2 Escherichia coli DEC4A, a genome-scale metabolic model of Escherichia coli DEC4A, version 2.01: 5 reactions and 6 genes.

- Dimethylallyl diphosphate + Isopentenyl diphosphate -> Geranyl diphosphate + Diphosphate in the cytosol. Dimethylallyltranstransferase (EC 2.5.1.1), encoded by unknown genes and (BD60_RS22910 or WP_000347215.1) and (WP_001047341.1 or BD60_RS07150).
- Geranyl diphosphate + Isopentenyl diphosphate -> Farnesyl diphosphate + Diphosphate in the cytosol. Geranyltranstransferase (EC 2.5.1.10), encoded by ((WP_000347215.1 or BD60_RS22910) and (WP_001047341.1 or BD60_RS07150) and unknown genes or (BD60_RS22910 or WP_000347215.1).
- Farnesyl diphosphate + Isopentenyl diphosphate -> 2-trans,6-trans,10-trans-geranylgeranyl diphosphate(3-) + Diphosphate in the cytosol. Farnesyltranstransferase (EC 2.5.1.29), encoded by BD60_RS07150 or WP_001047341.1.
- Farnesyl diphosphate + Isopentenyl diphosphate -> Diphosphate + trans,trans,cis-Geranylgeranyl diphosphate in the cytosol. Farnesyltranstransferase (Trans, Trans, Cis-Geranylgeranyl Diphosphate-Generating) (EC 2.5.1.-), encoded by BD60_RS24120.
- H+ + NADH + O2 + squalene -> (S)-2,3-epoxysqualene + H2O + NAD+ in the cytosol. Squalene epoxidase (nad[c]), encoded by WP_000649829.1.

Subsystem: Cholesterol metabolism